One subsystem of Bacteroides_SEED_model (alejandrocs98/masters-thesis), a genome-scale metabolic model of an organism or community that the file does not name: 8 reactions and 9 genes.
The model file names no subsystems; reactions are grouped by the subsystem or pathway that their identifiers have in BiGG, VMH, KEGG or MetaCyc, so a group may be only a fragment of its pathway.

1. (S)-malate:NAD+ oxidoreductase, EC 1.1.1.299, 1.1.1.37
   NAD + L-Malate <=> NADH + Oxaloacetate + H+  (cytosol_0)
   Genes: (BcWH2_05115 or BcWH2_02889) or (BcWH2_02889 or BcWH2_05115)

2. acetyl CoA oxaloacetate C acetyltransferase thioester hydrolysing, EC 2.3.3.1, 2.3.3.16, 2.3.3.3
   H2O + Acetyl-CoA + Oxaloacetate => CoA + H+ + Citrate  (cytosol_0)
   Genes: BcWH2_05411 or BcWH2_05262

3. citrate hydro lyase cis aconitate forming, EC 4.2.1.3, 4.2.1.4
   Citrate <=> H2O + cis-Aconitate  (cytosol_0)
   Genes: BcWH2_05413 and unknown gene

4. isocitrate hydro lyase cis aconitate forming, EC 4.2.1.3
   Isocitrate <=> H2O + cis-Aconitate  (cytosol_0)
   Genes: BcWH2_05413 and unknown gene

5. Succinate:CoA ligase (ADP-forming), EC 6.2.1.5
   ATP + CoA + Succinate <=> ADP + Phosphate + Succinyl-CoA  (cytosol_0)
   Genes: BcWH2_04660 and BcWH2_04659

6. S malate hydro lyase fumarate forming, EC 4.2.1.2
   L-Malate <=> H2O + Fumarate  (cytosol_0)
   Genes: BcWH2_02229

7. Isocitrate:NADP+ oxidoreductase (decarboxylating), EC 1.1.1.42
   NADP + Isocitrate <=> NADPH + H+ + Oxalosuccinate  (cytosol_0)
   Genes: BcWH2_05412

8. oxalosuccinate carboxy lyase 2 oxoglutarate forming, EC 1.1.1.42, 4.1.1.-
   H+ + Oxalosuccinate => CO2 + 2-Oxoglutarate  (cytosol_0)
   Genes: BcWH2_05412

Genes: BcWH2_05412, BcWH2_05115, BcWH2_02889, BcWH2_04660, BcWH2_04659, BcWH2_02229, BcWH2_05413, BcWH2_05411, BcWH2_05262

Subsystem: Citrate cycle (TCA cycle)